# Glycolysis / Gluconeogenesis - Polynucleobacter sp. KF022
KEGG pathway polk00010
Organism: Polynucleobacter sp. KF022 (Prokaryotes > Bacteria > Betaproteobacteria > Polynucleobacter)
Genes are placed on KEGG's reference pathway by orthology. The organism may not use every step.
Only part of this genome's gene assignments is listed here.
Class: Metabolism > Carbohydrate metabolism

[Gluconeogenesis, oxaloacetate => fructose-6P (module M00003, complete in this genome)]
Step 1: Oxaloacetate => Phosphoenolpyruvate. GTP + Oxaloacetate <=> GDP + Phosphoenolpyruvate + CO2 (R00431, EC 4.1.1.32). Catalysed by phosphoenolpyruvate carboxykinase (GTP): pckG (PKF022_18590). Alternatively: ITP + Oxaloacetate <=> IDP + Phosphoenolpyruvate + CO2 (R00726, EC 4.1.1.32). Catalysed by phosphoenolpyruvate carboxykinase (GTP): pckG.
Step 2: Phosphoenolpyruvate <=> 2-Phospho-D-glycerate. 2-Phospho-D-glycerate <=> Phosphoenolpyruvate + H2O (R00658, EC 4.2.1.11). Catalysed by enolase 1/2/3: eno (PKF022_09610).
Step 3: 2-Phospho-D-glycerate <=> 3-Phospho-D-glycerate (R01518, EC 5.4.2.11). Catalysed by 2,3-bisphosphoglycerate-dependent phosphoglycerate mutase: gpmA (PKF022_17480); 2,3-bisphosphoglycerate-dependent phosphoglycerate mutase: gpmB (PKF022_18390).
Step 4: 3-Phospho-D-glycerate <=> 3-Phospho-D-glyceroyl phosphate. ATP + 3-Phospho-D-glycerate <=> ADP + 3-Phospho-D-glyceroyl phosphate (R01512, EC 2.7.2.3). Catalysed by phosphoglycerate kinase: pgk (PKF022_16260).
Step 5: 3-Phospho-D-glyceroyl phosphate <=> D-Glyceraldehyde 3-phosphate. D-Glyceraldehyde 3-phosphate + Orthophosphate + NAD+ <=> 3-Phospho-D-glyceroyl phosphate + NADH + H+ (R01061, EC 1.2.1.12). Catalysed by glyceraldehyde 3-phosphate dehydrogenase (phosphorylating): hexC (PKF022_02340).
Step 6: D-Glyceraldehyde 3-phosphate <=> Glycerone phosphate (R01015, EC 5.3.1.1). Catalysed by triosephosphate isomerase (TIM): tpiA (PKF022_10400).
Step 7: Glycerone phosphate + D-Glyceraldehyde 3-phosphate <=> D-Fructose 1,6-bisphosphate. D-Fructose 1,6-bisphosphate <=> Glycerone phosphate + D-Glyceraldehyde 3-phosphate (R01068, EC 4.1.2.13). Catalysed by fructose-bisphosphate aldolase, class II: cbbA (PKF022_16240).
Step 8: D-Fructose 1,6-bisphosphate => D-Fructose 6-phosphate. D-Fructose 1,6-bisphosphate + H2O <=> D-Fructose 6-phosphate + Orthophosphate (R00762, EC 3.1.3.11). Catalysed by fructose-1,6-bisphosphatase I: fbp (PKF022_12340).

[Pyruvate oxidation, pyruvate => acetyl-CoA (module M00307, complete in this genome)]
Step 1: Pyruvate + Thiamin diphosphate => 2-(alpha-Hydroxyethyl)thiamine diphosphate. Pyruvate + Thiamin diphosphate <=> 2-(alpha-Hydroxyethyl)thiamine diphosphate + CO2 (R00014, EC 1.2.4.1). Catalysed by pyruvate dehydrogenase E1 component: pdhA (PKF022_07660).
Step 2: 2-(alpha-Hydroxyethyl)thiamine diphosphate + Enzyme N6-(lipoyl)lysine <=> [Dihydrolipoyllysine-residue acetyltransferase] S-acetyldihydrolipoyllysine + Thiamin diphosphate (R03270, EC 1.2.4.1). Catalysed by pyruvate dehydrogenase E1 component: pdhA.
Step 3: [Dihydrolipoyllysine-residue acetyltransferase] S-acetyldihydrolipoyllysine <=> Acetyl-CoA + Enzyme N6-(dihydrolipoyl)lysine. Acetyl-CoA + Enzyme N6-(dihydrolipoyl)lysine <=> CoA + [Dihydrolipoyllysine-residue acetyltransferase] S-acetyldihydrolipoyllysine (R02569, EC 2.3.1.12). Catalysed by pyruvate dehydrogenase E2 component (dihydrolipoyllysine-residue acetyltransferase): pdhB (PKF022_07670).
* Alternative to steps 1-3: Pyruvate => Acetyl-CoA. Pyruvate + CoA + NAD+ <=> Acetyl-CoA + CO2 + NADH + H+ (R00209, EC 1.2.1.104). Catalysed by pyruvate dehydrogenase E1 component: pdhA; dihydrolipoyl dehydrogenase: lpd (PKF022_07680), odhL (PKF022_08670); pyruvate dehydrogenase E2 component (dihydrolipoyllysine-residue acetyltransferase): pdhB.
Step 4: Enzyme N6-(dihydrolipoyl)lysine <=> Enzyme N6-(lipoyl)lysine. Enzyme N6-(dihydrolipoyl)lysine + NAD+ <=> Enzyme N6-(lipoyl)lysine + NADH + H+ (R07618, EC 1.8.1.4). Catalysed by dihydrolipoyl dehydrogenase: lpd, odhL.

[Glycolysis (Embden-Meyerhof pathway), glucose => pyruvate (module M00001, partly present)]
Step 1: alpha-D-Glucose => alpha-D-Glucose 6-phosphate. Reaction R01786 or R02189 or R09085.
Step 2: alpha-D-Glucose 6-phosphate <=> D-Fructose 6-phosphate (R13199, EC 5.3.1.9). Catalysed by glucose-6-phosphate isomerase: pgi1 (PKF022_10770).
Step 3: D-Fructose 6-phosphate => D-Fructose 1,6-bisphosphate. Reaction R00756 or R05805.
Step 4: D-Fructose 1,6-bisphosphate <=> Glycerone phosphate + D-Glyceraldehyde 3-phosphate. Reaction R01068 (cbbA), as in step 7 of module M00003.
Step 5: Glycerone phosphate <=> D-Glyceraldehyde 3-phosphate. Reaction R01015 (tpiA), as in step 6 of module M00003.
Step 6: D-Glyceraldehyde 3-phosphate <=> 3-Phospho-D-glyceroyl phosphate. Reaction R01061 (hexC), as in step 5 of module M00003.
Step 7: 3-Phospho-D-glyceroyl phosphate <=> 3-Phospho-D-glycerate. Reaction R01512 (pgk), as in step 4 of module M00003.
Step 8: 3-Phospho-D-glycerate <=> 2-Phospho-D-glycerate. Reaction R01518 (gpmA, gpmB), as in step 3 of module M00003.
Step 9: 2-Phospho-D-glycerate <=> Phosphoenolpyruvate. Reaction R00658 (eno), as in step 2 of module M00003.
Step 10: Phosphoenolpyruvate => Pyruvate. ATP + Pyruvate <=> ADP + Phosphoenolpyruvate (R00200, EC 2.7.1.40). Catalysed by pyruvate kinase: pykA (PKF022_16250).

[Further reactions]
* alpha-D-Glucose 6-phosphate <=> beta-D-Glucose 6-phosphate (R02739, EC 5.3.1.9). Catalysed by glucose-6-phosphate isomerase: pgi1.
* alpha-D-Glucose 6-phosphate <=> beta-D-Fructose 6-phosphate (R02740, EC 5.3.1.9). Catalysed by glucose-6-phosphate isomerase: pgi1.
* Acetate => Acetyl-CoA. ATP + Acetate + CoA <=> AMP + Diphosphate + Acetyl-CoA (R00235, EC 6.2.1.1). Catalysed by acetyl-CoA synthetase: acsA (PKF022_10910).
* D-Glucose 1-phosphate <=> alpha-D-Glucose 6-phosphate (R00959, EC 5.4.2.2). Catalysed by phosphomannomutase / phosphoglucomutase: pgm (PKF022_10780).

[Modules complete in this genome]
* Glycolysis, core module involving three-carbon compounds (M00002)
* Gluconeogenesis, oxaloacetate => fructose-6P (M00003)
* Pyruvate oxidation, pyruvate => acetyl-CoA (M00307)
